Lactobacillus nagelii DSM 13675 (Tjmoutinho/Lactobacillus): Fructose and mannose metabolism
Organism: Liquorilactobacillus nagelii DSM 13675
11 reactions and 14 genes.
The model file names no subsystems; reactions are grouped by the subsystem or pathway that their identifiers have in BiGG, VMH, KEGG or MetaCyc, so a group may be only a fragment of its pathway.

1. rxn02313 (rxn02313_c), EC 1.1.1.-
   NADPH + H+ + L-Sorbose 1P <=> NADP + Sorbitol 6-phosphate  (cytosol)
   Genes: 1122150_._3_._peg_._38

2. D-sorbitol-6-phosphate:NAD 2-oxidoreductase (rxn03886_c), EC 1.1.1.140
   NAD + Sorbitol 6-phosphate <=> NADH + H+ + D-fructose-6-phosphate  (cytosol)
   Genes: (1122150_._3_._peg_._1051 or 1122150_._3_._peg_._36) or (1122150_._3_._peg_._1051 or 1122150_._3_._peg_._36)

3. ATP:6-deoxy-L-galactose 1-phosphotransferase (rxn02262_c), EC 2.7.1.52
   ATP + L-Fucose <=> ADP + H+ + L-Fucose 1-phosphate  (cytosol)
   Genes: 1122150_._3_._peg_._2236

4. ATP:D-fructose 1-phosphotransferase (rxn00627_c), EC 2.7.1.3
   ATP + D-Fructose <=> ADP + H+ + D-fructose-1-phosphate  (cytosol)
   Genes: 1122150_._3_._peg_._2455

5. ATP:D-fructose-1-phosphate 6-phosphotransferase (rxn01492_c), EC 2.7.1.56
   ATP + D-fructose-1-phosphate <=> ADP + H+ + D-fructose-1,6-bisphosphate  (cytosol)
   Genes: (1122150_._3_._peg_._2236 and 1122150_._3_._peg_._2516) or 1122150_._3_._peg_._760

6. D-Fructose 1-phosphate D-glyceraldehyde-3-phosphate-lyase (rxn01870_c), EC 4.1.2.13
   D-fructose-1-phosphate <=> Glycerone-phosphate + D-Glyceraldehyde  (cytosol)
   Genes: 1122150_._3_._peg_._135

7. L-Rhamnulose-1-phosphate lactaldehyde-lyase (rxn01621_c), EC 4.1.2.19
   L-Rhamnulose 1-phosphate <=> Glycerone-phosphate + L-Lactaldehyde  (cytosol)
   Genes: 1122150_._3_._peg_._707 or 1122150_._3_._peg_._755

8. ATP:D-glyceraldehyde 3-phosphotransferase (rxn00780_c), EC 2.7.1.28
   ATP + D-Glyceraldehyde <=> ADP + H+ + Glyceraldehyde3-phosphate  (cytosol)
   Genes: 1122150_._3_._peg_._1898

9. L-Rhamnose ketol-isomerase (rxn01761_c), EC 5.3.1.14
   L-Rhamnose <=> L-Rhamnulose  (cytosol)
   Genes: 1122150_._3_._peg_._706 or 1122150_._3_._peg_._706

10. ATP:L-rhamnulose 1-phosphotransferase (rxn02161_c), EC 2.7.1.5
   ATP + L-Rhamnulose <=> ADP + H+ + L-Rhamnulose 1-phosphate  (cytosol)
   Genes: 1122150_._3_._peg_._704

11. D-Mannose 6-phosphate 1,6-phosphomutase (rxn01329_c), EC 5.4.2.8
   D-mannose-6-phosphate <=> D-Mannose1-phosphate  (cytosol)
   Genes: 1122150_._3_._peg_._2085